One subsystem of Path2Models BMID000000140756, a genome-scale metabolic model of Bacteriovorax marinus (strain ATCC BAA-682 / DSM 15412 / SJ): 4 reactions and 4 genes.
The model assigns no subsystems; reactions are grouped by the KEGG pathway of their KEGG reaction, so a group may be only a fragment of its pathway. Arrows are two-way because the pipeline did not curate directions.

reaction | equation | compartment | EC | gene rule | PMID
3-hydroxy-5-methylhex-4-enoyl-CoA:NAD+ oxidoreductase | H(+) + NADH(2-) + 5-methyl-3-oxo-4-hexenoyl-CoA <-> 3-hydroxy-5-methylhex-4-enoyl-CoA + NAD(+) | intracellular | 1.1.1.35 | BMS_1821 | -
3-hydroxy-5-methylhex-4-enoyl-CoA hydro-lyase | H2O + (2E)-5-methylhexa-2,4-dienoyl-CoA <-> 3-hydroxy-5-methylhex-4-enoyl-CoA | intracellular | 4.2.1.-, 4.2.1.17 | BMS_1821 or BMS_2000 | -
R08092 | FADH2 + (2E)-5-methylhexa-2,4-dienoyl-CoA <-> 5-methylhex-4-enoyl-CoA + FAD | intracellular | 1.3.99.- | BMS_3038 | -
3-hydroxy-3-(4-methylpent-3-en-1-yl)glutaryl-CoA acetate-lyase (7-methyl-3-oxooct-6-enoyl-CoA-forming) | 4 H(+) + acetate + 7-methyl-3-oxooct-6-enoyl-CoA OK <-> 4 H(+) + 3-hydroxy-3-(4-methylpent-3-en-1-yl)glutaryl-CoA(5-) | intracellular | 4.1.3.26, 4.1.3.4 | BMS_1991 | -

Subsystem: Geraniol degradation